One subsystem of AGORA2 Escherichia coli EC4437, a genome-scale metabolic model of Escherichia coli EC4437, version 2.01: 30 reactions and 42 genes.

1. homoserine O-succinyltransferase, EC 2.3.1.46
   L-homoserine + Succinyl-CoA → Coenzyme A + O-Succinyl-L-homoserine  (cytosol)
   Genes: 1005533.3.5043.peg

2. O-succinylhomoserine lyase reversible, EC 4.2.99.9
   L-cysteine + O-Succinyl-L-homoserine ⇌ L-cystathionine + proton + Succinate  (cytosol)
   Genes: WP_001301705.1 or ECEC4437_RS01865

3. cystathionine b-lyase, EC 4.4.1.8
   L-cystathionine + Water → L-homocysteine + Ammonium + Pyruvate  (cytosol)
   Genes: ECEC4437_RS06740 or WP_001302355.1

4. Adenosylhomocysteinase, EC 3.3.1.1
   S-Adenosyl-L-homocysteine + Water ⇌ Adenosine + L-homocysteine  (cytosol)
   Genes: WP_000891621.1

5. Cystathionine Beta-Synthase, EC 4.2.1.22
   L-homocysteine + L-serine → L-cystathionine + Water  (cytosol)
   Genes: 1005533.3.3322_5.peg or 1005533.3.3328_7.peg

6. Methionine Synthase, EC 2.1.1.13
   5-Methyltetrahydrofolate + L-homocysteine → proton + L-methionine + 5,6,7,8-Tetrahydrofolate  (cytosol)
   Genes: 1005533.3.5049.peg

7. Methionine Adenosyltransferase, EC 2.5.1.6
   ATP + Water + L-methionine → S-Adenosyl-L-methionine + hydrogenphosphate + Diphosphate  (cytosol)
   Genes: ECEC4437_RS07065 or ECEC4437_RS32475

8. Methyltransferase, EC 2.1.1.-
   5 Methyltetrahydropteroyltri L glutamate + S-Adenosyl-L-homocysteine + proton ⇌ S-Adenosyl-L-methionine + Tetrahydropteroyltri L glutamate  (cytosol)
   Genes: ECEC4437_RS02415 or WP_000153906.1

9. S-adenosyl-L-methionine:(S)-coclaurine-N-methyltransferase
   S-Adenosyl-L-methionine + (S)-Coclaurine ⇌ S-Adenosyl-L-homocysteine + proton + (S)-N-Methylcoclaurine  (cytosol)
   Genes: ECEC4437_RS15125 or WP_001286577.1

10. S-adenosylhomocysteine nucleosidase reversible, EC 3.2.2.9
   S-Adenosyl-L-homocysteine + Water ⇌ Adenine + S-Ribosyl-L-homocysteine  (cytosol)
   Genes: ECEC4437_RS23570 and ECEC4437_RS23570

11. S-ribosylhomocysteine cleavage enzyme, EC 4.4.1.21
   S-Ribosyl-L-homocysteine → 4,5-dihydroxy-2,3-pentanedione + L-homocysteine  (cytosol)
   Genes: WP_001130215.1 or ECEC4437_RS08390

12. 5 methyltetrahydropteroyltriglutamate homocysteine S methyltransferase, EC 2.1.1.14
   5 Methyltetrahydropteroyltri L glutamate + L-homocysteine → L-methionine + Tetrahydropteroyltri L glutamate  (cytosol)
   Genes: 1005533.3.4861_18.peg

13. methionine g lyase, EC 4.4.1.11
   Water + L-methionine → 2-Oxobutanoate + Methanethiol + Ammonium  (cytosol)
   Genes: ECEC4437_RS12790

14. O-succinylhomoserine lyase (elimination), reversible, EC 4.2.99.9
   Water + O-Succinyl-L-homoserine ⇌ 2-Oxobutanoate + proton + Ammonium + Succinate  (cytosol)
   Genes: WP_001301705.1 or ECEC4437_RS01865

15. L-methionine methanethiol-lyase
   L-methionine ⇌ 2-Aminobut-2-enoate + Methanethiol  (cytosol)
   Genes: ECEC4437_RS12790

16. L-methionine-S-oxide reductase, reversible, EC 1.8.4.13, 1.8.4.14
   L-Methionine Sulfoxide + Reduced thioredoxin ⇌ Water + L-methionine + Oxidized thioredoxin  (cytosol)
   Genes: ECEC4437_RS00405

17. cysteine synthase (Thiosulfate), EC 2.5.1.47
   O-Acetyl-L-serine + Reduced thioredoxin + thiosulfate(2-) ⇌ Acetate + L-cysteine + proton + Sulfite + Oxidized thioredoxin  (cytosol)
   Genes: ECEC4437_RS09570

18. Cysteine Desulfhydrase, EC 4.4.1.1
   L-cysteine + Water → Hydrogen sulfide + Ammonium + Pyruvate  (cytosol)
   Genes: ECEC4437_RS06740 or WP_001302355.1

19. cysteine synthase, EC 2.5.1.47
   O-Acetyl-L-serine + Hydrogen sulfide → Acetate + L-cysteine + proton  (cytosol)
   Genes: 1005533.3.3322_5.peg or 1005533.3.3328_7.peg

20. Cysteine Transaminase, EC 2.6.1.1, 2.6.1.3
   2-Oxoglutarate + L-cysteine ⇌ L-glutamate + 3-mercaptopyruvate  (cytosol)
   Genes: WP_000612040.1

21. 2-keto-4-methylthiobutyrate transamination, EC 2.6.1.5, 2.6.1.57
   2-keto-4-methylthiobutyrate + L-glutamate → 2-Oxoglutarate + L-methionine  (cytosol)
   Genes: ECEC4437_RS21290

22. 3-Mercaptopyruvate:Cyanide Sulfurtransferase, EC 2.8.1.2
   3-mercaptopyruvate + Sulfite → Pyruvate + thiosulfate(2-)  (cytosol)
   Genes: WP_000951221.1 or ECEC4437_RS20240

23. 3-sulfolactate bisulfite-lyase
   3-Sulfolactate ⇌ proton + Pyruvate + Sulfite  (cytosol)
   Genes: WP_001237796.1 or ECEC4437_RS14245

24. 3-Mercaptolactate:NAD+ Oxidoreductase, EC 1.1.1.27
   3-Mercaptolactate + Nicotinamide adenine dinucleotide ⇌ proton + 3-mercaptopyruvate + Nicotinamide adenine dinucleotide - reduced  (cytosol)
   Genes: ECEC4437_RS03745

25. 3-Mercaptopyruvate Sulfurtransferase, EC 2.8.1.2
   hydrogen cyanide + 3-mercaptopyruvate → proton + Pyruvate + thiocyanate  (cytosol)
   Genes: ECEC4437_RS20240 or WP_000951221.1

26. O-Acetyl-L-homoserine succinate-lyase (adding cysteine), EC 2.5.1.48
   O-Acetyl-L-homoserine + L-cysteine → Acetate + L-cystathionine + proton  (cytosol)
   Genes: 1005533.3.4979.peg

27. S-adenosyl-L-methionine:S-adenosyl-L-methionine 3-amino-3-carboxypropyltransferase
   3 S-Adenosyl-L-methionine ⇌ 3 5-Methylthioadenosine + 4 proton + Nicotianamine  (cytosol)
   Genes: ECEC4437_RS09570

28. RE3009C
   Phosphoadenosine phosphosulfate + Reduced thioredoxin → 2 proton + adenosine 3,5-bismonophosphate(4-) + Sulfite + Oxidized thioredoxin  (cytosol)
   Genes: (unknown gene and ECEC4437_RS08030) or (WP_000213028.1 or WP_000534648.1 or WP_000526515.1)

29. Serine acetyltransferase (EC 2.3.1.30)
   Acetyl-CoA + L-serine → O-Acetyl-L-serine + Coenzyme A  (cytosol)
   Genes: 1005533.3.2606_1.peg or 1005533.3.4582_1.peg or 1005533.3.599_4.peg

30. L-Serine Ammonia-Lyase Ec:4.3.1.17
   L-serine → Ammonium + Pyruvate  (cytosol)
   Genes: (WP_000624305.1 or WP_000622103.1) or ((ECEC4437_RS06180 or ECEC4437_RS07845 or ECEC4437_RS13420) and (ECEC4437_RS07845 or ECEC4437_RS13420 or ECEC4437_RS06180))

Subsystem: Methionine and cysteine metabolism